One subsystem of GeneralModel (HelikarLab/COMO), a genome-scale metabolic model of Homo sapiens: 2 reactions.

- 0.6 L-Alanine + 0.377 L-Arginine + 0.2881 L-Asparagine + 0.359 L-Aspartate + 0.145 L-Cysteine + 0.322 L-Glutamine + 0.386 L-Glutamate + 0.538 Glycine + 0.143 L-Histidine + 0.324 L-Isoleucine + 0.564 L-Leucine + 0.57 L-Lysine + 0.138 L-Methionine + 0.219 L-Phenylalanine + 0.313 L-Proline + 0.43 L-Serine + 0.386 L-Threonine + 0.044 L-Tryptophan + 0.182 L-Tyrosine + 0.416 L-Valine → protein in the cytoplasm. PROTEIN BS, no gene assigned.
Boundary reactions, cytoplasm, leaves the system: protein.

Subsystem: Protein formation